Reactions with no subsystem in an organism or community that the file does not name (part 3 of 3)
Subsystem of S19_minglc_871_04-11-2021 (andreas-wagner-uzh/community-assembly-2022), a genome-scale metabolic model of an organism or community that the file does not name. It holds 744 reactions.

- H2O + ATP + L-Glutamine + fgam -> ADP + Phosphate + L-Glutamate + H+ + fpram in the cytosol. ijo1366_ECOLI_484_PRFGS, no gene assigned.
- ATP + fpram -> ADP + Phosphate + 2 H+ + air in the cytosol. ijo1366_ECOLI_488_PRAIS, no gene assigned.
- H2O + NAD + air -> NADH + 2 for + 3 H+ + 4ampm in the cytosol. ijo1366_ECOLI_364_AMPMS2, no gene assigned.
- H2O + 2-Hydroxy-5-methyl-cis,cis-muconic semialdehyde <-> for + 2-Oxohex-trans-4-enoate in the cytosol. 2-Hydroxy-5-methyl-cis,cis-muconic semialdehyde formylhydrolase, no gene assigned.
- oxa + forcoa <-> for + oxalcoa in the cytosol. ijo1366_R07290, no gene assigned.
- ATP + 4ampm -> ADP + 2mahmp in the cytosol. ijo1366_ECOLI_251_PMPK, no gene assigned.
- H2O + ATP + L-Glutamine + UTP -> ADP + Phosphate + L-Glutamate + CTP + 2 H+ in the cytosol. ijo1366_ECOLI_497_CTPS2, no gene assigned.
- CTP + KDO -> PPi + ckdo in the cytosol. ijo1366_ECOLI_650_KDOCT2, no gene assigned.
- CTP + H+ + 1,2-ditetradecanoyl-sn-glycerol 3-phosphate -> PPi + CDP-1,2-ditetradecanoylglycerol in the cytosol. ijo1366_ECOLI_642_DASYN140, no gene assigned.
- Glycerol-3-phosphate + CDP-1,2-ditetradecanoylglycerol -> CMP + H+ + Phosphatidylglycerophosphate (ditetradecanoyl, n-C14:0) in the cytosol. ijo1366_ECOLI_611_PGSA140, no gene assigned.
- H2O + CTP -> Phosphate + H+ + cdp in the cytosol. ijo1366_ECOLI_648_NTP5, no gene assigned.
- CTP + 2 H+ + 2 flxr -> H2O + dCTP + 2 flxso in the cytosol. Ribonucleoside-triphosphate reductase (CTP) (flavodoxin), no gene assigned.
- H2O + dCTP -> PPi + H+ + dcmp in the cytosol. ijo1366_ECOLI_674_NTPP3, no gene assigned.
- gam1p <-> gam6p in the cytosol. ijo1366_ECOLI_795_PGAMT, no gene assigned.
- D-Glucose + dATP <-> D-glucose-6-phosphate + dadp in the cytosol. dATP:D-hexose 6-phosphotransferase, no gene assigned.
- H2O + dATP -> PPi + H+ + damp in the cytosol. ijo1366_ECOLI_666_NTPP5, no gene assigned.
- H2O + damp -> Phosphate + dad-2 in the cytosol. ijo1366_ECOLI_664_NTD6, no gene assigned.
- UTP + 2 H+ + 2 flxr -> H2O + dutp + 2 flxso in the cytosol. Ribonucleoside-triphosphate reductase (UTP) (flavodoxin), no gene assigned.
- ATP + dudp <-> ADP + dutp in the cytosol. ijo1366_ECOLI_477_NDPK6, no gene assigned.
- H2O + NADP -> NAD + Phosphate in the cytosol. ijo1366_ECOLI_972_NADPPPS, no gene assigned.
- NADH + H+ + 5dglcn <-> NAD + idon-L in the cytosol. ijo1366_ECOLI_266_IDOND, no gene assigned.
- NAD + 3hocoa -> NADH + H+ + 3oocoa in the cytosol. ECOLI_207_HACD3i, no gene assigned.
- NADP + 3beta-Hydroxy-4beta-methyl-5alpha-cholest-7-ene-4alpha-carboxylate <-> NADPH + CO2 + H+ + 4alpha-Methyl-5alpha-cholest-7-en-3-one in the cytosol. 3beta-hydroxy-4beta-methyl-5alpha-cholest-7-ene-4alpha-, no gene assigned.
- H2O + phom -> Phosphate + L-Threonine in the cytosol. ijo1366_ECOLI_1002_THRS, no gene assigned.
- L-Threonine -> 2-Oxobutyrate + NH3 in the cytosol. ijo1366_ECOLI_1153_THRD_L, no gene assigned.
- 2-Oxobutyrate + 2-Hydroxyethyl-ThPP -> TPP + 2ahbut in the cytosol. (S)-2-Aceto-2-hydroxybutanoate pyruvate-lyase (carboxylating), no gene assigned.
- TPP + s7p <-> H+ + ribose-5-phosphate + 2-(1,2-Dihydroxyethyl)-TPP in the cytosol. D-Sedoheptulose-7-phosphate:thiamin diphosphate, no gene assigned.
- ribose-5-phosphate <-> ru5p-D in the cytosol. ijo1366_ECOLI_1133_RPI, no gene assigned.
- ru5p-D <-> D-Xylulose5-phosphate in the cytosol. ijo1366_ECOLI_1139_RPE, no gene assigned.
- ru5p-D <-> ara5p in the cytosol. ijo1366_ECOLI_1138_A5PISO, no gene assigned.
- H2O + Phosphoenolpyruvate + ara5p -> Phosphate + kdo8p in the cytosol. ijo1366_ECOLI_419_KDOPS, no gene assigned.
- H2O + kdo8p -> Phosphate + KDO in the cytosol. ijo1366_ECOLI_950_KDOPP, no gene assigned.
- ru5p-D -> for + H+ + db4p in the cytosol. ijo1366_ECOLI_1137_DB4PS, no gene assigned.
- 4r5au + db4p -> 2 H2O + Phosphate + dmlz in the cytosol. ijo1366_ECOLI_261_RBFSa, no gene assigned.
- 2 dmlz -> Riboflavin + 4r5au in the cytosol. ijo1366_ECOLI_19_RBFSb, no gene assigned.
- ATP + Riboflavin -> ADP + fmn + H+ in the cytosol. ijo1366_ECOLI_557_RBFK, no gene assigned.
- NADPH + fmn + H+ -> NADP + Reduced FMN in the cytosol. ijo1366_ECOLI_762_FMNRx2, no gene assigned.
- 2 cpgn + Reduced FMN -> 2 Fe2+ + fmn + 2 H+ + 2 cpgn-un in the cytosol. ijo1366_ECOLI_17_CPGNR2, no gene assigned.
- Fe2+ + scl -> 3 H+ + Siroheme in the cytosol. ijo1366_ECOLI_755_SHCHF, no gene assigned.
- ATP + fmn + H+ -> PPi + FAD in the cytosol. ijo1366_ECOLI_486_FMNAT, no gene assigned.
- O2 + isetac + Reduced FMN -> H2O + fmn + H+ + Sulfite + gcald in the cytosol. ijo1366_ECOLI_763_FDMO, no gene assigned.
- H2O + NAD + gcald -> NADH + 2 H+ + glyclt in the cytosol. ijo1366_ECOLI_798_GCALDD, no gene assigned.
- O2 + Reduced FMN + mso3 -> H2O + fmn + Formaldehyde + H+ + Sulfite in the cytosol. ijo1366_ECOLI_764_FDMO2, no gene assigned.
- H2O + O2 + Methanamine <-> NH3 + H2O2 + Formaldehyde in the cytosol. methylamine:oxygen oxidoreductase (deaminating) (copper-containing), no gene assigned.
- CoA + 2-Oxobutyrate -> for + Propionyl-CoA in the cytosol. ijo1366_ECOLI_158_OBTFL, no gene assigned.
- L-Threonine <-> D-Threonine in the cytosol. L-Threonine racemase, no gene assigned.
- ATP + dump <-> ADP + dudp in the cytosol. ECOLI_478_URIDK2r, no gene assigned.
- H2O + Gamma-glutamyl-gamma aminobutyric acid -> L-Glutamate + 4abut in the cytosol. ijo1366_ECOLI_809_GGGABAH, no gene assigned.
- mana -> H2O + 2ddglcn in the cytosol. ijo1366_ECOLI_1091_MNNH, no gene assigned.
- H2O + Dodecanoly-phosphate (n-C12:0) -> Phosphate + 2 H+ + ddca in the cytosol. Acylphosphatase (C12:0), no gene assigned.
- 3oodcoa + CoA -> Acetyl-CoA + Palmitoyl-CoA in the cytosol. ECOLI_237_KAT8, no gene assigned.
- ATP + Heptosyl-heptosyl-kdo2-lipidA -> ADP + H+ + Phospho-heptosyl-heptosyl-kdo2-lipidA in the cytosol. ijo1366_ECOLI_530_HEPK1, no gene assigned.
- H2O + NADP + betald -> NADPH + 2 H+ + glyb in the cytosol. ijo1366_ECOLI_576_BETALDHy, no gene assigned.
- H2O + 2 O2 + chol <-> 2 H2O2 + H+ + glyb in the cytosol. choline oxidase, no gene assigned.
- 2 H2O + Methylenediurea <-> CO2 + 2 NH3 + N-(Hydroxymethyl)urea in the cytosol. Methylenediurea aminohydrolase, no gene assigned.
- NAD + (S)-3-(Imidazol-5-yl)lactate <-> NADH + H+ + Imidazole pyruvate in the cytosol. (S)-3-(Imidazol-5-yl)lactate:NAD+ oxidoreductase, no gene assigned.
- methylthioribulose-1-phosphate -> H2O + 2,3-diketo-5-methylthio-1-phosphopentane in the cytosol. ECOLI_272_MDRPD, no gene assigned.
- 3 H2O + 2 NAD + 2,3-diketo-5-methylthio-1-phosphopentane -> 2kmb + 2 NADH + Phosphate + for + 4 H+ in the cytosol. ECOLI_704_DKMPPD3, no gene assigned.
- NADH + H+ + glyald <-> NAD + glyc in the cytosol. ijo1366_ECOLI_833_ALCD19, no gene assigned.
- glyc -> H2O + Lactaldehyde in the cytosol. Glycerol hydro-lyase, no gene assigned.
- NADP + Lactaldehyde <-> NADPH + H+ + mthgxl in the cytosol. lactaldehyde:NADP+ oxidoreductase, no gene assigned.
- PPi + glyc <-> Phosphate + DL-Glyceryl 1-phosphate in the cytosol. Pyrophosphate:glycerol 1-phosphotransferase, no gene assigned.
- H2O + acorn -> Acetate + orn in the cytosol. ijo1366_ECOLI_325_ACODA, no gene assigned.
- ATP + CO2 + NH3 <-> ADP + 2 H+ + cbp in the cytosol. ijo1366_ECOLI_454_CBMKr, no gene assigned.
- H2O + Phosphatidylglycerophosphate (dioctadec-11-enoyl, n-C18:1) -> Phosphate + Phosphatidylglycerol (dioctadec-11-enoyl, n-C18:1) in the cytosol. ijo1366_ECOLI_1001_PGPP181, no gene assigned.
- ATP + udp <-> ADP + UTP in the cytosol. ijo1366_ECOLI_570_NDPK2, no gene assigned.
- UTP + H+ + Glucose-1-phosphate -> PPi + udpg in the cytosol. ijo1366_ECOLI_774_GALUi, no gene assigned.
- udpg + Glucosyl-inner core oligosaccharide lipid A -> udp + H+ + Galactosyl-glucosyl-inner core oligosaccharide lipid A in the cytosol. ijo1366_ECOLI_813_GALT1, no gene assigned.
- udpg + gal1p <-> udpgal + Glucose-1-phosphate in the cytosol. ijo1366_ECOLI_789_UGLT, no gene assigned.
- Phosphate + Nebularine <-> Ribose 1-phosphate + Purine in the cytosol. Purine nucleoside:orthophosphate ribosyltransferase, no gene assigned.
- rbflvrd + 2 Generic ferrioxamine-Fe-III -> 2 Fe2+ + 2 H+ + Riboflavin + 2 feoxam-un in the cytosol. ECOLI_27_FEOXAMR3, no gene assigned.
- arab-L <-> L-Ribulose in the cytosol. ijo1366_ECOLI_420_ARAI, no gene assigned.
- ATP + L-Ribulose -> ADP + H+ + L-ribulose-5-phosphate in the cytosol. ijo1366_ECOLI_555_RBK_L1, no gene assigned.
- ATP + gdp <-> ADP + GTP in the cytosol. ijo1366_ECOLI_494_NDPK1, no gene assigned.
- 23dhmp -> H2O + 3mop in the cytosol. ijo1366_ECOLI_71_DHAD2, no gene assigned.
- NADPH + O2 + H+ + phaccoa -> H2O + NADP + Ring 1,2-epoxyphenylacetyl-CoA in the cytosol. Ring 1,2-phenylacetyl-CoA epoxidase (NADPH), no gene assigned.
- NAD + 3pg -> NADH + H+ + 3php in the cytosol. ijo1366_ECOLI_242_PGCD, no gene assigned.
- CoA + aacoa -> 2 Acetyl-CoA in the cytosol. ECOLI_283_KAT1, no gene assigned.
- ipdp + all-trans-Hexaprenyl diphosphate -> PPi + all-trans-Heptaprenyl diphosphate in the cytosol. trans-hexaprenyltranstransferase, no gene assigned.
- acmanap <-> acgam6p in the cytosol. ijo1366_ECOLI_318_AMANAPEr, no gene assigned.
- H2O + acgam6p -> Acetate + gam6p in the cytosol. ijo1366_ECOLI_315_AGDC, no gene assigned.
- H2O + LACT -> D-Glucose + gal in the cytosol. ijo1366_ECOLI_952_LACZ, no gene assigned.
- H2O + NADP + 4-Carboxy-2-hydroxymuconate semialdehyde -> NADPH + H+ + 4-Carboxy-2-hydroxy-cis,cis-muconate in the cytosol. 4-Carboxy-2-hydroxy-cis,cis-muconate-6-semialdehyde:NADP+, no gene assigned.
- O2 + mnl <-> H2O2 + man in the cytosol. Mannitol:oxygen oxidoreductase (cyclizing), no gene assigned.
- ITP + man <-> IDP + man6p in the cytosol. ITP:D-hexose 6-phosphotransferase, no gene assigned.
- NADH + H+ + Q -> NAD + QH2 in the cytosol. ijo1366_ECOLI_893_NADH5, no gene assigned.
- 2-octadec-11-enoyl-sn-glycerol 3-phosphate + H2O -> 2 H+ + Glycerol-3-phosphate + Octadecenoate (n-C18:1) in the cytosol. ijo1366_ECOLI_160_LPLIPAL2A181, no gene assigned.
- Glycerol-3-phosphate + Dodecanoly-phosphate (n-C12:0) -> 1-dodecanoyl-sn-glycerol 3-phosphate + Phosphate + H+ in the cytosol. Acyl-phosphate:glycerol-3-phosphate acyltransferase (C12:0), no gene assigned.
- Glycerol-3-phosphate + Tetradecanoyl-phosphate (n-C14:1) -> 1-tetradec-7-enoyl-sn-glycerol 3-phosphate + Phosphate + H+ in the cytosol. Acyl-phosphate:glycerol-3-phosphate acyltransferase (C14:1), no gene assigned.
- Glycerol-3-phosphate + CDP-1,2-dioctadecanoylglycerol -> CMP + H+ + Phosphatidylglycerophosphate (dioctadecanoyl, n-C18:0) in the cytosol. ijo1366_ECOLI_605_PGSA180, no gene assigned.
- NADP + Glycerol-3-phosphate <-> NADPH + H+ + Glyceraldehyde3-phosphate in the cytosol. sn-glycerol-3-phosphate:NADP+ 1-oxidoreductase, no gene assigned.
- 2-hexadec-9-enoyl-sn-glycerol 3-phosphate + H2O -> 2 H+ + Glycerol-3-phosphate + Hexadecenoate (n-C16:1) in the cytosol. ijo1366_ECOLI_148_LPLIPAL2A161, no gene assigned.
- 2-Acyl-sn-glycero-3-phosphoethanolamine (n-C16:1) + ATP + Hexadecenoate (n-C16:1) -> PPi + AMP + Phosphatidylethanolamine (dihexadec-9enoyl, n-C16:1) in the cytosol. ijo1366_ECOLI_93_2AGPEAT161, no gene assigned.
- ATP + AMP <-> 2 ADP in the cytosol. ijo1366_ECOLI_399_ADK1, no gene assigned.
- H2O + NAD + Vanillate <-> NADH + O2 + H+ + Vanillin in the cytosol. 4-Hydroxy-3-methoxybenzoate:oxygen oxidoreductase, no gene assigned.
- NAD + Leukotriene B4 <-> NADH + H+ + 12-Keto-LTB4 in the cytosol. rxn02724, no gene assigned.
- FAD + tdcoa <-> fadh2 + (2E)-Tetradecenoyl-CoA in the cytosol. ijo1366_ECOLI_744_ACOAD6f, no gene assigned.
- ATP + all-D -> ADP + H+ + all6p in the cytosol. ijo1366_ECOLI_388_ALLK, no gene assigned.
- NAD + 23ddhb <-> NADH + H+ + 23dhb in the cytosol. ijo1366_ECOLI_65_DHBD, no gene assigned.
- ATP + H+ + 23dhb -> PPi + 23dhba in the cytosol. ijo1366_ECOLI_66_DHBS, no gene assigned.
- 3 23dhba + 3 L-seryl-AMP -> 6 AMP + 9 H+ + Enterochelin in the cytosol. ijo1366_ECOLI_37_ENTCS, no gene assigned.
- 2-Octaprenyl-3-methyl-6-methoxy- 1,4-benzoquinol + 3 H2O + 2 ATP + NAD -> 2-Octaprenyl-3-methyl-5-hydroxy-6-methoxy-1,4-benzoquinol + NADH + 2 ADP + 2 Phosphate + 3 H+ in the cytosol. ijo1366_ECOLI_166_OMMBLHX3, no gene assigned.
- NAD + 3c2hmp -> NADH + H+ + 3c4mop in the cytosol. ijo1366_ECOLI_178_IPMD, no gene assigned.
- H+ + 3c4mop -> CO2 + 4mop in the cytosol. ijo1366_ECOLI_180_OMCDC, no gene assigned.
- H2O + 5,6beta-Epoxy-5beta-cholestane <-> 5alpha-Cholestan-5alpha,6beta-diol in the cytosol. rxn11622, no gene assigned.
- crn + Crotonobetainyl-CoA <-> 4-(Trimethylammonio)but-2-enoate + L-Carnitinyl-CoA in the cytosol. ijo1366_ECOLI_636_CRNCBCT, no gene assigned.
- O2 + L-Sorbose <-> H2O2 + 5-Dehydro-D-fructose in the cytosol. L-Sorbose:oxygen 5-oxidoreductase, no gene assigned.
- NADP + L-Sorbose <-> NADPH + H+ + 5-Dehydro-D-fructose in the cytosol. L-Sorbose:NADP+ 5-oxidoreductase, no gene assigned.
- anth <-> CO2 + Aniline in the cytosol. 2-Aminobenzoate carboxy-lyase, no gene assigned.
- 4abz <-> CO2 + Aniline in the cytosol. 4-Aminobenzoate carboxy-lyase, no gene assigned.
- H2O + Octadecenoyl-CoA (n-C18:1CoA) -> CoA + H+ + Octadecenoate (n-C18:1) in the cytosol. ijo1366_ECOLI_983_FACOAE181, no gene assigned.
- NADH + H+ + Trans-3-cis-11-vacceoyl-[acyl-carrier protein] -> NAD + Cis-octadec-11-enoyl-[acyl-carrier protein] (n-C18:1) in the cytosol. ijo1366_ECOLI_895_EAR181x, no gene assigned.
- tartr-L -> H2O + Oxaloacetate in the cytosol. ijo1366_ECOLI_1150_TARTD, no gene assigned.
- H2O + g3ps -> L-Serine + H+ + Glycerol-3-phosphate in the cytosol. ijo1366_ECOLI_783_GPDDA3, no gene assigned.
- L-Serine + Homocysteine <-> H2O + Cystathionine in the cytosol. L-Serine hydro-lyase (adding homocysteine), no gene assigned.
- 4 H+ + SufBCD with bound [4Fe-4S] cluster -> [4Fe-4S] iron-sulfur cluster + SufBCD scaffold complex in the cytosol. SUF [4Fe-4S] Transfer, no gene assigned.
- H2O + CDP-1,2-dioctadec-11-enoylglycerol -> CMP + 2 H+ + 1,2-dioctadec-11-enoyl-sn-glycerol 3-phosphate in the cytosol. ijo1366_ECOLI_603_CDAPPA181, no gene assigned.
- NADP + 16alpha-Hydroxysteroid <-> NADPH + H+ + 16-Oxosteroid in the cytosol. 16alpha-Hydroxysteroid:NADP+ 16-oxidoreductase, no gene assigned.
- ADPglucose -> ADP + H+ + glycogen in the cytosol. ijo1366_ECOLI_351_GLCS1, no gene assigned.
- glycogen -> Branching glycogen in the cytosol. ijo1366_ECOLI_847_GLBRAN2, no gene assigned.
- Branching glycogen -> glycogen in the cytosol. ijo1366_ECOLI_577_GLDBRAN2, no gene assigned.
- ATP + 3pg <-> ADP + 1,3-Bisphospho-D-glycerate in the cytosol. ijo1366_ECOLI_241_PGK, no gene assigned.
- H2O + xtp -> PPi + H+ + xmp in the cytosol. ijo1366_ECOLI_1039_NTPP11, no gene assigned.
- ATP + fcl-L -> ADP + H+ + fc1p in the cytosol. ijo1366_ECOLI_483_FCLK, no gene assigned.
- beta-Carotene <-> 8 H+ + Isorenieratene in the cytosol. rxn07391, no gene assigned.
- NADP + (S)-3-Sulfolactate <-> NADPH + H+ + 3-Sulfopyruvate in the cytosol. (R)-2-Hydroxyacid:NADP+ oxidoreductase, no gene assigned.
- NADH + H+ + aacoa <-> NAD + 3hbcoa in the cytosol. 3-hydroxyacyl-CoA dehydrogenase (acetoacetyl-CoA), no gene assigned.
- ATP + xylu-D -> ADP + H+ + D-Xylulose5-phosphate in the cytosol. ijo1366_ECOLI_572_XYLK, no gene assigned.
- H2O + CMP -> Phosphate + cytd in the cytosol. ijo1366_ECOLI_630_NTD4, no gene assigned.
- rbflvrd + 2 Generic ferrioxamine-Fe-III -> 2 Fe2+ + 2 H+ + Riboflavin + 2 feoxam-un in the cytosol. Ferroxamine reductase, no gene assigned.
- 2 H+ + cbm -> CO2 + NH3 in the cytosol. Carbamate deaminase, no gene assigned.
- ipdp + all trans Decaprenyl diphosphate <-> PPi + udcpdp in the cytosol. di-trans,poly-cis-decaprenyl-diphosphate:isopentenyl-diphosphate, no gene assigned.
- H2O + udcpdp -> Phosphate + H+ + Undecaprenylphosphate in the cytosol. Undecaprenyl-diphosphatase, no gene assigned.
- NAD + dscl -> NADH + H+ + scl in the cytosol. ijo1366_ECOLI_710_SHCHD2, no gene assigned.
- H2O + H+ + adn -> ins + NH3 in the cytosol. ijo1366_ECOLI_342_ADA, no gene assigned.
- H2O + ins -> rib-D + HYXN in the cytosol. ijo1366_ECOLI_947_INSH, no gene assigned.
- H2O + NAD + HYXN -> NADH + H+ + xan in the cytosol. ijo1366_ECOLI_941_HXAND, no gene assigned.
- (S)-3-Hydroxyoctadecanoyl-CoA <-> H2O + Trans-Octadec-2-enoyl-CoA in the cytosol. ijo1366_ECOLI_212_ECOAH8, no gene assigned.
- FAD + stcoa <-> fadh2 + Trans-Octadec-2-enoyl-CoA in the cytosol. ijo1366_ECOLI_743_ACOAD8f, no gene assigned.
- Octadecenoyl-CoA (n-C18:1CoA) <-> Trans-Octadec-2-enoyl-CoA in the cytosol. 3-cis-2-trans-enoyl-CoA isomerase, no gene assigned.
- rml1p <-> Glycerone-phosphate + lald-L in the cytosol. ijo1366_ECOLI_1135_RMPA, no gene assigned.
- H2O + NAD + lald-L -> NADH + 2 H+ + lac-L in the cytosol. ijo1366_ECOLI_951_LCADi, no gene assigned.
- lac-L + mql7 -> Pyruvate + Menaquinol in the cytosol. ijo1366_ECOLI_1066_L_LACD3, no gene assigned.
- ATP + Heptosyl-phospho-heptosyl-heptosyl-kdo2-lipidA -> ADP + H+ + Phospho-heptosyl-phospho-heptosyl-heptosyl-kdo2-lipidA in the cytosol. ijo1366_ECOLI_533_HEPK2, no gene assigned.
- 3 Malonyl-CoA + Caffeoyl-CoA <-> 4 CoA + 3 CO2 + Eriodictyol in the cytosol. R06512, no gene assigned.
- NADPH + H+ + 5dglcn -> NADP + idon-L in the cytosol. ijo1366_ECOLI_267_IDOND2, no gene assigned.
- ATP + GTP -> AMP + H+ + gdptp in the cytosol. ijo1366_ECOLI_516_GTPDPK, no gene assigned.
- H2O + gdptp -> Phosphate + H+ + ppgpp in the cytosol. ijo1366_ECOLI_807_GTPDPDP, no gene assigned.
- 2-Octaprenyl-3-methyl-6-methoxy- 1,4-benzoquinol + 0.5 O2 -> 2-Octaprenyl-3-methyl-5-hydroxy-6-methoxy-1,4-benzoquinol in the cytosol. ijo1366_ECOLI_165_OMMBLHX, no gene assigned.
- NADH + O2 + H+ + Taxifolin <-> H2O + NAD + 2,3-Dihydrogossypetin in the cytosol. taxifolin,NADH:oxygen oxidoreductase (8-hydroxylating), no gene assigned.
- Phosphoenolpyruvate + dha -> Pyruvate + Glycerone-phosphate in the cytosol. ijo1366_ECOLI_686_DHAPT, no gene assigned.
- H2O + 3alpha,12alpha-Dihydroxy-5beta-chol-6-enoate -> Cholate in the cytosol. rxn02016, no gene assigned.
- 3 H+ + hco3 + cynt -> 2 CO2 + NH3 in the cytosol. ijo1366_ECOLI_653_CYNTAH, no gene assigned.
- ichor + C05816 -> Pyruvate + TPP + 2shchc in the cytosol. ECOLI_1055_SHCHCS2, no gene assigned.
- NADPH + H+ + glu5p -> NADP + Phosphate + glu5sa in the cytosol. ijo1366_ECOLI_827_G5SD, no gene assigned.
- glu5sa -> H2O + H+ + 1pyr5c in the cytosol. ijo1366_ECOLI_828_G5SADs, no gene assigned.
- ADP + Glutaredoxin (reduced) -> H2O + dadp + Glutaredoxin (oxidized) in the cytosol. ijo1366_ECOLI_347_RNDR1b, no gene assigned.
- 1,2-Diacyl-sn-glycerol (didodecanoyl, n-C12:0) + ATP -> ADP + H+ + 1,2-didodecanoyl-sn-glycerol 3-phosphate in the cytosol. ijo1366_ECOLI_47_DAGK120, no gene assigned.
- 23dhmb -> H2O + 3mob in the cytosol. ijo1366_ECOLI_69_DHAD1, no gene assigned.
- H2O + Tetradecanoyl-phosphate (n-C14:1) -> Phosphate + 2 H+ + Tetradecenoate (n-C14:1) in the cytosol. Acylphosphatase (C14:1), no gene assigned.
- glcr -> H2O + 5dh4dglc in the cytosol. ijo1366_ECOLI_815_GLCRD, no gene assigned.
- H2O + (2R)-2-azaniumyl-4-{[(2R)-2-azaniumyl-2-carboxylatoethyl]sulfanyl}butanoate -> Pyruvate + Homocysteine + NH3 in the cytosol. ijo1366_ECOLI_657_CYSTL, no gene assigned.
- O2 + 2-Dehydro-D-glucose <-> H2O2 + 2-Dehydro-D-glucono-1,5-lactone in the cytosol. rxn02841, no gene assigned.
- ATP + thymd -> ADP + H+ + dtmp in the cytosol. ijo1366_ECOLI_566_TMDK1, no gene assigned.
- NADPH + O2 + H+ + Cholesterol <-> H2O + NADP + Cholesterol-5beta,6beta-epoxide in the cytosol. rxn01060, no gene assigned.
- H2O + Cholesterol-5beta,6beta-epoxide <-> 3beta,5alpha,6beta-Cholestanetriol in the cytosol. 5,6beta-epoxy-5beta-cholestan-3beta-ol hydrolase, no gene assigned.
- ipdp + ditrans,dicis-Pentaprenyl diphosphate <-> PPi + ditrans,tricis-Hexaprenyl diphosphate in the cytosol. ditrans,dicis-pentaprenyl-diphosphate:isopentenyl-diphosphatepentaprenylcistransferase, no gene assigned.
- ipdp + ditrans,tricis-Hexaprenyl diphosphate <-> PPi + ditrans,tetracis-Heptaprenyl diphosphate in the cytosol. ditrans,tricis-hexaprenyl-diphosphate:isopentenyl-diphosphatehexaprenylcistransferase, no gene assigned.
- H2O + Nicotinamide -> Niacin + NH3 in the cytosol. ijo1366_ECOLI_975_NNAM, no gene assigned.
- 2 5aop -> 2 H2O + H+ + ppbng in the cytosol. ijo1366_ECOLI_3_PPBNGS, no gene assigned.
- H2O + 4 ppbng -> Hydroxymethylbilane + 4 NH3 in the cytosol. ijo1366_ECOLI_934_HMBS, no gene assigned.
- Hydroxymethylbilane -> H2O + UroporphyrinogenIII in the cytosol. ijo1366_ECOLI_1048_UPP3S, no gene assigned.
- 4 H+ + UroporphyrinogenIII -> 4 CO2 + cpppg3 in the cytosol. ijo1366_ECOLI_39_UPPDC1, no gene assigned.
- 2-Acyl-sn-glycero-3-phosphoglycerol (n-C18:0) + ATP + ocdca -> PPi + AMP + Phosphatidylglycerol (dioctadecanoyl, n-C18:0) in the cytosol. ijo1366_ECOLI_117_2AGPGAT180, no gene assigned.
- H2O + N-acetylmuramate 6-phosphate -> lac-D + acgam6p in the cytosol. ijo1366_ECOLI_319_ACM6PH, no gene assigned.
- Putrescine + ametam -> H+ + 5mta + Spermidine in the cytosol. ijo1366_ECOLI_398_SPMS, no gene assigned.
- ATP + GSH + Spermidine -> ADP + Phosphate + H+ + Glutathionylspermidine in the cytosol. ijo1366_ECOLI_515_GSPMDS, no gene assigned.
- NAD + pdx5p -> NADH + Pyridoxal phosphate + H+ in the cytosol. ijo1366_ECOLI_1101_PDX5PO2, no gene assigned.
- dhor-S + mql7 -> orot + Menaquinol in the cytosol. ijo1366_ECOLI_695_DHORD5, no gene assigned.
- NADH + H+ + tpalm2eACP -> NAD + palmACP in the cytosol. ijo1366_ECOLI_905_EAR160x, no gene assigned.
- H2O + NAD -> AMP + 2 H+ + Nicotinamide ribonucleotide in the cytosol. ijo1366_ECOLI_967_NADDP, no gene assigned.
- 1,2-Diacyl-sn-glycerol (dioctadecanoyl, n-C18:0) + ATP -> ADP + H+ + 1,2-dioctadecanoyl-sn-glycerol 3-phosphate in the cytosol. ijo1366_ECOLI_52_DAGK180, no gene assigned.
- 3hddcoa <-> H2O + dd2coa in the cytosol. ijo1366_ECOLI_196_ECOAH5, no gene assigned.
- H+ + sbzcoa -> H2O + 14dhncoa in the cytosol. 1,4-dihydroxy-2-napthoyl-CoA synthase, no gene assigned.
- H2O + O2 + gam <-> H2O2 + Glucosaminate in the cytosol. rxn01440, no gene assigned.
- NADP + Phenylcarbinol <-> NADPH + H+ + Benzaldehyde in the cytosol. Aromatic alcohol:NAD+ oxidoreductase, no gene assigned.
- H2O + GTP -> gsn + Triphosphate in the cytosol. Nucleoside triphosphate tripolyhydrolase, no gene assigned.
- 3c2hmp <-> H2O + 2ippm in the cytosol. ijo1366_ECOLI_179_IPPMIa, no gene assigned.
- H2O + N-Acetyl-D-glucosamine(anhydrous)N-Acetylmuramyl-tetrapeptide -> L-alanine-D-glutamate-meso-2,6-diaminoheptanedioate-D-alanine + N-Acetyl-D-glucosamine(anhydrous)N-Acetylmuramic acid in the cytosol. ijo1366_ECOLI_409_AGM4PA, no gene assigned.
- ATP + uamr + L-alanine-D-glutamate-meso-2,6-diaminoheptanedioate-D-alanine -> ADP + Phosphate + H+ + um4p in the cytosol. ijo1366_ECOLI_1071_UM4PL, no gene assigned.
- NADPH + O2 + H+ + 5-Cholestene <-> H2O + NADP + 5,6alpha-Epoxy-5alpha-cholestane in the cytosol. rxn11621, no gene assigned.
- NADPH + H+ + 25dkglcn -> 2-Dehydro-L-gulonate + NADP in the cytosol. ijo1366_ECOLI_75_DKGLCNR1, no gene assigned.
- ATP + CoA + Arachidonate <-> PPi + AMP + Arachidonyl-CoA in the cytosol. Arachidonate:CoA ligase (AMP-forming), no gene assigned.
- 2-Demethylmenaquinol 8 + H+ + tmao -> H2O + tma + 2dmmq8 in the cytosol. ijo1366_ECOLI_144_TMAOR2, no gene assigned.
- O2 + dhpppn -> H+ + hkndd in the cytosol. ijo1366_ECOLI_698_HPPPNDO, no gene assigned.
- H2O + hkndd -> Succinate + H+ + op4en in the cytosol. ijo1366_ECOLI_939_HKNDDH, no gene assigned.
- H2O + op4en -> 4h2opntn in the cytosol. ijo1366_ECOLI_984_OP4ENH, no gene assigned.
- H2O + NAD + btal -> NADH + 2 H+ + but in the cytosol. ijo1366_ECOLI_579_ALDD4, no gene assigned.
- NADPH + H+ + 3-Oxopropanoate -> NADP + 3hpp in the cytosol. Malonic semialdehyde reductase, no gene assigned.
- NAD + (R)-Mandelate <-> NADH + H+ + Benzoylformate in the cytosol. rxn02687, no gene assigned.
- H+ + (R)-4'-Phosphopantothenoyl-L-cysteine -> CO2 + pan4p in the cytosol. ijo1366_ECOLI_260_PPCDC, no gene assigned.
- H2O + pdx5p -> Phosphate + pydxn in the cytosol. ijo1366_ECOLI_994_PDXPP, no gene assigned.
- 2 H2O + 2 H+ + alltt -> CO2 + urdglyc + 2 NH3 in the cytosol. ijo1366_ECOLI_391_ALLTAMH, no gene assigned.
- H2O + 2 H+ + urdglyc -> CO2 + glx + 2 NH3 in the cytosol. ijo1366_ECOLI_31_UGLYCH, no gene assigned.
- 3-phosphoadenylylsulfate + trdrd -> Adenosine 3-5-bisphosphate + 2 H+ + Sulfite + trdox in the cytosol. ijo1366_ECOLI_1117_PAPSR, no gene assigned.
- NADH + H+ + 23doguln -> NAD + 3dhguln in the cytosol. 2,3 dioxo-L-gulonate reductase, no gene assigned.
- H2O + 5-Hydroxyisourate <-> CO2 + (R)-Allantoin in the cytosol. rxn04132, no gene assigned.
- (R)-3-Hydroxyoctadecanoyl-[acyl-carrier protein] -> H2O + Trans-octadec-2-enoyl-[acyl-carrier protein] in the cytosol. ijo1366_ECOLI_209_3HAD180, no gene assigned.
- NADPH + H+ + Trans-octadec-2-enoyl-[acyl-carrier protein] -> NADP + Octadecanoyl-ACP (n-C18:0ACP) in the cytosol. ijo1366_ECOLI_917_EAR180y, no gene assigned.
- 1-octadecanoyl-sn-glycerol 3-phosphate + Octadecanoyl-ACP (n-C18:0ACP) -> ACP + 1,2-dioctadecanoyl-sn-glycerol 3-phosphate in the cytosol. ijo1366_ECOLI_59_AGPAT180, no gene assigned.
- H2O + sl26da -> Succinate + 26dap-LL in the cytosol. ijo1366_ECOLI_1016_SDPDS, no gene assigned.
- 26dap-LL <-> 26dap-M in the cytosol. ijo1366_ECOLI_78_DAPE, no gene assigned.
- H+ + 26dap-M -> CO2 + L-Lysine in the cytosol. ijo1366_ECOLI_80_DAPDC, no gene assigned.
- L-Lysine + H+ -> CO2 + 15dap in the cytosol. ijo1366_ECOLI_879_LYSDC, no gene assigned.
- Cinchonidinone <-> Cinchoninone in the cytosol. Cinchoninone epimerase, no gene assigned.
- Tetradecenoyl-CoA (n-C14:1CoA) -> (2E)-Tetradecenoyl-CoA in the cytosol. ECOLI_1152_TDECOAI, no gene assigned.
- NAD + Indan-1-ol <-> NADH + H+ + Indanone in the cytosol. Indan-1-ol:NAD+ 1-oxidoreductase, no gene assigned.
- H2O + GTP -> for + H+ + ahdt in the cytosol. ijo1366_ECOLI_862_GTPCI, no gene assigned.
- H2O + ahdt -> PPi + H+ + dhpmp in the cytosol. ijo1366_ECOLI_361_DNTPPA, no gene assigned.
- H2O + dhpmp -> Phosphate + dhnpt in the cytosol. ijo1366_ECOLI_697_DNMPPA, no gene assigned.
- AMP + GTP <-> ADP + gdp in the cytosol. ijo1366_ECOLI_400_ADK3, no gene assigned.
- NADH + O2 + H+ + Phenylpropanoate -> NAD + Cis-3-(3-carboxyethyl)-3,5-cyclohexadiene-1,2-diol in the cytosol. ijo1366_ECOLI_892_PPPNDO, no gene assigned.
- ATP + skm -> ADP + H+ + skm5p in the cytosol. ijo1366_ECOLI_561_SHKK, no gene assigned.
- Phosphoenolpyruvate + skm5p <-> Phosphate + 3psme in the cytosol. ijo1366_ECOLI_1118_PSCVT, no gene assigned.
- 3psme -> Phosphate + chor in the cytosol. ijo1366_ECOLI_244_CHORS, no gene assigned.
- chor -> Pyruvate + 4hbz in the cytosol. ijo1366_ECOLI_617_CHRPL, no gene assigned.
- 4hbz + octdp -> PPi + 3ophb in the cytosol. ijo1366_ECOLI_255_HBZOPT, no gene assigned.
- H+ + 3ophb -> CO2 + 2-Octaprenylphenol in the cytosol. ijo1366_ECOLI_239_OPHBDC, no gene assigned.
- 3 H2O + 2 ATP + NAD + 2-Octaprenylphenol -> NADH + 2 ADP + 2 Phosphate + 3 H+ + 2-Octaprenyl-6-hydroxyphenol in the cytosol. ijo1366_ECOLI_170_OPHHX3, no gene assigned.
- NH3 + chor <-> H2O + 4adcho in the cytosol. PABB, no gene assigned.
- 4adcho -> Pyruvate + H+ + 4abz in the cytosol. ijo1366_ECOLI_249_ADCL, no gene assigned.
- chor -> pphn in the cytosol. ijo1366_ECOLI_619_CHORM, no gene assigned.
- H+ + pphn -> H2O + CO2 + phpyr in the cytosol. ijo1366_ECOLI_924_PPNDH, no gene assigned.
- H2O + Tetradecenoyl-CoA (n-C14:1CoA) -> CoA + H+ + Tetradecenoate (n-C14:1) in the cytosol. ijo1366_ECOLI_1023_FACOAE141, no gene assigned.
- 2-Acyl-sn-glycero-3-phosphoglycerol (n-C16:0) + H2O -> H+ + hdca + Glycerophosphoglycerol in the cytosol. ijo1366_ECOLI_112_LPLIPAL2G160, no gene assigned.
- 3hhcoa <-> H2O + hx2coa in the cytosol. ijo1366_ECOLI_200_ECOAH2, no gene assigned.
- H2O + AMP -> ribose-5-phosphate + Adenine in the cytosol. ijo1366_ECOLI_401_AMPN, no gene assigned.
- NADPH + FAD + H+ -> NADP + fadh2 in the cytosol. ijo1366_ECOLI_738_FADRx2, no gene assigned.
- O2 + 2 no2 -> 2 no3 in the cytosol. nitrite oxidase, no gene assigned.
- 2 NADH + 2 H+ + Malonyl-CoA + stcoa <-> H2O + 2 NAD + CoA + CO2 + Icosanoyl-CoA in the cytosol. Stearoyl-CoA:malonyl-CoA C-acyltransferase (decarboxylating,, no gene assigned.
- gdp + H+ + C03812 -> Phosphate + GDP-mannose in the cytosol. ECOLI_800_MAN1PT2, no gene assigned.
- H2O + GDP-mannose -> gdp + H+ + man in the cytosol. ijo1366_ECOLI_804_GDPMNH, no gene assigned.
- H2O + (2R,4S)-2-methyl-2,4-dihydroxydihydrofuran-3-one -> (2R,4S)-2-methyl-2,3,3,4-tetrahydroxytetrahydrofuran in the cytosol. (2R,4S)-2-methyl-2,3,3,4-tetrahydroxytetrahydrofuran synthesis (spontaneous), no gene assigned.
- Octadecenoyl-CoA (n-C18:1CoA) -> Trans-Octadec-2-enoyl-CoA in the cytosol. ECOLI_1113_ODECOAI, no gene assigned.
- H2O + 2 O2 + thm <-> 2 H2O2 + Thiamin acetic acid in the cytosol. Thiamin:oxygen 5-oxidoreductase, no gene assigned.
- 6-hydroxymethyl dihydropterin + ATP -> 6-hydroxymethyl-dihydropterin pyrophosphate + AMP + H+ in the cytosol. ijo1366_ECOLI_277_HPPK2, no gene assigned.
- H2O + occoa -> CoA + H+ + octa in the cytosol. ijo1366_ECOLI_982_FACOAE80, no gene assigned.
- ATP + H+ + octa -> PPi + AMP + Octanoate (protein bound) in the cytosol. Octanoate non-lipoylated apo domain ligase, no gene assigned.
- rbflvrd + 2 fecrm -> 2 Fe2+ + 2 H+ + Riboflavin + 2 fecrm-un in the cytosol. Ferrichrome reductase, no gene assigned.
- 2-Acyl-sn-glycero-3-phosphoglycerol (n-C18:1) + H2O -> H+ + Glycerophosphoglycerol + Octadecenoate (n-C18:1) in the cytosol. ijo1366_ECOLI_121_LPLIPAL2G181, no gene assigned.
- ipdp <-> dmpp in the cytosol. ijo1366_ECOLI_1061_IPDDI, no gene assigned.
- ipdp + dmpp -> PPi + Geranyldiphosphate in the cytosol. ijo1366_ECOLI_707_DMATT, no gene assigned.
- ipdp + Geranyldiphosphate -> PPi + Farnesyldiphosphate in the cytosol. ijo1366_ECOLI_853_GRTT, no gene assigned.
- 5 ipdp + Farnesyldiphosphate -> 5 PPi + octdp in the cytosol. ijo1366_ECOLI_767_OCTDPS, no gene assigned.
- 8 ipdp + Farnesyldiphosphate -> 8 PPi + C03543 in the cytosol. ECOLI_768_UDCPDPS, no gene assigned.
- H2O + C03543 -> Phosphate + H+ + Undecaprenylphosphate in the cytosol. ECOLI_1031_UDCPDP, no gene assigned.
- 2-Inosose <-> H2O + D-2,3-Diketo 4-deoxy-epi-inositol in the cytosol. R05659, no gene assigned.
- H2O + D-2,3-Diketo 4-deoxy-epi-inositol <-> 5-Deoxy glucuronic acid in the cytosol. R08504, no gene assigned.
- Citramalyl-CoA <-> H2O + Itaconyl-CoA in the cytosol. Citramalyl-CoA hydro-lyase, no gene assigned.
- H2O + Phosphocreatine <-> Phosphate + Creatine in the cytosol. N-Phosphocreatine hydrolase, no gene assigned.
- H2O + NADP + 2-Acetamidofluorene <-> NADPH + H+ + N-Hydroxy-2-acetamidofluorene in the cytosol. NADPH:N-hydroxy-2-acetamidofluorene N-oxidoreductase, no gene assigned.
- H2O + GTP -> PPi + Cyclic pyranopterin monophosphate; C18239 in the cytosol. Cyclic pyranopterin monophosphate synthase, no gene assigned.
- ATP + NAD -> NADP + ADP + H+ in the cytosol. ijo1366_ECOLI_541_NADK, no gene assigned.
- NADPH + H+ + 5apru -> NADP + 5aprbu in the cytosol. ijo1366_ECOLI_265_APRAUR, no gene assigned.
- H2O + 5aprbu -> Phosphate + 4r5au in the cytosol. ijo1366_ECOLI_264_PMDPHT, no gene assigned.
- ATP + dpcoa -> ADP + CoA + H+ in the cytosol. ijo1366_ECOLI_474_DPCOAK, no gene assigned.
- ATP -> PPi + camp in the cytosol. ijo1366_ECOLI_448_ADNCYC, no gene assigned.
- H2O + alaala -> 2 D-Alanine in the cytosol. ijo1366_ECOLI_387_ALAALAD, no gene assigned.
- ATP + 2 D-Alanine <-> ADP + Phosphate + H+ + alaala in the cytosol. ijo1366_ECOLI_5_ALAALAr, no gene assigned.